A KEGG organism pathway
Organism: Burkholderia sp. MS455 (Prokaryotes > Bacteria > Betaproteobacteria > Burkholderia)
The steps and any description are KEGG's general ones. This genome's genes are matched to them by orthology.
Only part of this genome's gene assignments is listed here.

## Reactions
* Glycerol => sn-Glycerol 3-phosphate. ATP + Glycerol <=> ADP + sn-Glycerol 3-phosphate (R00847, EC 2.7.1.30). Catalysed by glycerol kinase: glpK (FPJ27_33925).
* Glycerol <=> D-Glyceraldehyde. Glycerol + NADP+ <=> D-Glyceraldehyde + NADPH + H+ (R01041, EC 1.1.1.2). Catalysed by alcohol dehydrogenase (NADP+): FPJ27_36275.
* Acyl-[acyl-carrier protein] => Acyl phosphate. Acyl-[acyl-carrier protein] + Orthophosphate <=> Acyl phosphate + Acyl-carrier protein (R12240, EC 2.3.1.274). Catalysed by phosphate acyltransferase: plsX (FPJ27_25135).

The pathway described above: Glycerolipid metabolism - Burkholderia sp. MS455
KEGG pathway buv00561
Class: Metabolism > Lipid metabolism
